Cardiolipin Biosynthesis CL(11:0/i-13:0/a-15:0/i-18:0) (SMP0187333)

Organism: Homo sapiens
Category: Metabolite Pathway / Metabolic

Summary:
Cardiolipin (CL) is an important component of the inner mitochondrial membrane where it constitutes about 20% of the total lipid composition. It is essential for the optimal function of numerous enzymes that are involved in mitochondrial energy metabolism (Wikipedia). Cardiolipin biosynthesis occurs mainly in the mitochondria, but there also exists an alternative synthesis route for CDP-diacylglycerol that takes place in the endoplasmic reticulum. This second route may supplement this pathway. All membrane-localized enzymes are coloured dark green in the image. First, dihydroxyacetone phosphate (or glycerone phosphate) from glycolysis is used by the cytosolic enzyme glycerol-3-phosphate dehydrogenase [NAD(+)] to synthesize sn-glycerol 3-phosphate. Second, the mitochondrial outer membrane enzyme glycerol-3-phosphate acyltransferase esterifies an acyl-group to the sn-1 position of sn-glycerol 3-phosphate to form 1-acyl-sn-glycerol 3-phosphate (lysophosphatidic acid or LPA). Third, the enzyme 1-acyl-sn-glycerol-3-phosphate acyltransferase converts LPA into phosphatidic acid (PA or 1,2-diacyl-sn-glycerol 3-phosphate) by esterifying an acyl-group to the sn-2 position of the glycerol backbone. PA is then transferred to the inner mitochondrial membrane to continue cardiolipin synthesis. Fourth, magnesium-dependent phosphatidate cytidylyltransferase catalyzes the conversion of PA into CDP-diacylglycerol. Fifth, CDP-diacylglycerol--glycerol-3-phosphate 3-phosphatidyltransferase synthesizes phosphatidylglycerophosphate (PGP). Sixth, phosphatidylglycerophosphatase and protein-tyrosine phosphatase dephosphorylates PGP to form phosphatidylglycerol (PG). Last, cardiolipin synthase catalyzes the synthesis of cardiolipin by transferring a phosphatidyl group from a second CDP-diacylglycerol to PG. It requires a divalent metal cation cofactor.

Reactions among these elements:
1. Dihydroxyacetone phosphate + NADH => Glycerol 3-phosphate + NAD; catalysed by Glycerol-3-phosphate dehydrogenase [NAD(+)], cytoplasmic (GPD1)

Proteins:
Glycerol-3-phosphate dehydrogenase [NAD(+)], cytoplasmic (GPD1, P21695); 1-Acyl-sn-glycerol-3-phosphate acyltransferase epsilon (AGPAT5, Q9NUQ2); Phosphatidate cytidylyltransferase 2 (CDS2, O95674); CDP-diacylglycerol--glycerol-3-phosphate 3-phosphatidyltransferase, mitochondrial (PGS1, Q32NB8); Phosphatidylglycerophosphatase and protein-tyrosine phosphatase 1 (PTPMT1, Q8WUK0); Cardiolipin synthase (CRLS1, Q9UJA2); Glycerol-3-phosphate acyltransferase

Genes in the diagram:
GPAM

Metabolites:
CDP-DG(a-15:0/i-18:0); Coenzyme A; Cytidine monophosphate; Cytidine triphosphate; Dihydroxyacetone phosphate; Glycerol 3-phosphate; Hydrogen Ion; Isotridecanoyl-CoA; NAD; NADH; PG(16:0/16:0); Phosphate; Pyrophosphate; Undecanoyl-CoA; Water

References:
PMID 16678169, PMID 21173190, PMID 22409430, PMID 16460752, PMID 24549054, PMID 7772607, PMID 14702039, PMID 17974005